AGORA2 Lachnospiraceae bacterium 7 1 58FAA: Cholesterol metabolism
Organism: Lachnospiraceae bacterium 7 1 58FAA
4 reactions and 3 genes.
Reactions are grouped by the subsystem they have in other AGORA2 strains.

1. Dimethylallyltranstransferase, EC 2.5.1.1
   Dimethylallyl diphosphate + Isopentenyl diphosphate -> Geranyl diphosphate + Diphosphate  (cytoplasm)
   Genes: HMPREF0995_RS01285 and unknown genes

2. Geranyltranstransferase, EC 2.5.1.10
   Geranyl diphosphate + Isopentenyl diphosphate -> Farnesyl diphosphate + Diphosphate  (cytoplasm)
   Genes: unknown gene and HMPREF0995_RS01285 and unknown genes

3. Farnesyltranstransferase, EC 2.5.1.29
   Farnesyl diphosphate + Isopentenyl diphosphate -> 2-trans,6-trans,10-trans-geranylgeranyl diphosphate(3-) + Diphosphate  (cytoplasm)
   Genes: HMPREF0995_RS06270

4. Farnesyltranstransferase (Trans, Trans, Cis-Geranylgeranyl Diphosphate-Generating), EC 2.5.1.-
   Farnesyl diphosphate + Isopentenyl diphosphate -> Diphosphate + trans,trans,cis-Geranylgeranyl diphosphate  (cytoplasm)
   Genes: HMPREF0995_RS02055